Pathway: Nucleotide metabolism - Metapseudomonas otitidis
KEGG pathway poj01232
Organism: Metapseudomonas otitidis (Prokaryotes > Bacteria > other Gammaproteobacteria > Metapseudomonas)
Derived from the reference map by orthology, which does not show that the pathway is active here.
Class: Pathway map

## Deoxyribonucleotide biosynthesis, ADP/GDP/CDP/UDP => dATP/dGTP/dCTP/dUTP (module M00053, complete in this genome)
1) ADP => dADP. dADP + Thioredoxin disulfide + H2O <=> Thioredoxin + ADP (R02017, EC 1.17.4.1). Catalysed by ribonucleoside-diphosphate reductase alpha chain: nrdJa (PtoMrB4_00930), nrdA (PtoMrB4_15800); ribonucleoside-diphosphate reductase beta chain: nrdB (PtoMrB4_15790).
2) dADP <=> dATP. ATP + dADP <=> ADP + dATP (R01137, EC 2.7.4.6). Catalysed by nucleoside-diphosphate kinase: ndk (PtoMrB4_45480).
3) New starting compound: GDP => dGDP. dGDP + Thioredoxin disulfide + H2O <=> GDP + Thioredoxin (R02019, EC 1.17.4.1). Catalysed by ribonucleoside-diphosphate reductase alpha chain: nrdJa, nrdA; ribonucleoside-diphosphate reductase beta chain: nrdB.
4) dGDP <=> dGTP. ATP + dGDP <=> ADP + dGTP (R01857, EC 2.7.4.6). Catalysed by nucleoside-diphosphate kinase: ndk.
5) New starting compound: CDP => dCDP. dCDP + Thioredoxin disulfide + H2O <=> Thioredoxin + CDP (R02024, EC 1.17.4.1). Catalysed by ribonucleoside-diphosphate reductase alpha chain: nrdJa, nrdA; ribonucleoside-diphosphate reductase beta chain: nrdB.
6) dCDP <=> dCTP. ATP + dCDP <=> ADP + dCTP (R02326, EC 2.7.4.6). Catalysed by nucleoside-diphosphate kinase: ndk.
7) New starting compound: UDP <=> dUDP. dUDP + Thioredoxin disulfide + H2O <=> Thioredoxin + UDP (R02018, EC 1.17.4.1). Catalysed by ribonucleoside-diphosphate reductase alpha chain: nrdJa, nrdA; ribonucleoside-diphosphate reductase beta chain: nrdB.
8) dUDP <=> dUTP. ATP + dUDP <=> ADP + dUTP (R02331, EC 2.7.4.6). Catalysed by nucleoside-diphosphate kinase: ndk.

## Pyrimidine deoxyribonucleotide biosynthesis, UDP => dTTP (module M00938, complete in this genome)
1) UDP <=> dUDP. Reaction R02018 (nrdJa, nrdA, nrdB), as in step 7 of module M00053.
2) dUDP <=> dUTP. Reaction R02331 (ndk), as in step 8 of module M00053.
3) dUTP => dUMP. dUTP + H2O <=> dUMP + Diphosphate (R02100, EC 3.6.1.23). Catalysed by dUTP diphosphatase: dut (PtoMrB4_01630).
4) dUMP => dTMP. dUMP + 5,10-Methylenetetrahydrofolate <=> Dihydrofolate + dTMP (R02101, EC 2.1.1.45). Catalysed by thymidylate synthase: thyA (PtoMrB4_03280).
5) dTMP => dTDP. ATP + dTMP <=> ADP + dTDP (R02094, EC 2.7.4.9). Catalysed by dTMP kinase: tmk (PtoMrB4_40420).
6) dTDP <=> dTTP. ATP + dTDP <=> ADP + dTTP (R02093, EC 2.7.4.6). Catalysed by nucleoside-diphosphate kinase: ndk.

## Guanine ribonucleotide biosynthesis, IMP => GDP,GTP (module M00050, complete in this genome)
1) IMP => Xanthosine 5'-phosphate. IMP + NAD+ + H2O <=> Xanthosine 5'-phosphate + NADH + H+ (R01130, EC 1.1.1.205). Catalysed by IMP dehydrogenase: guaB (PtoMrB4_45270).
2) Xanthosine 5'-phosphate => GMP. ATP + Xanthosine 5'-phosphate + Ammonia <=> AMP + Diphosphate + GMP (R01230, EC 6.3.5.2). Catalysed by GMP synthase (glutamine-hydrolysing): PtoMrB4_35090, guaA (PtoMrB4_45260). Alternatively: ATP + Xanthosine 5'-phosphate + L-Glutamine + H2O <=> AMP + Diphosphate + GMP + L-Glutamate (R01231, EC 6.3.5.2). Catalysed by GMP synthase (glutamine-hydrolysing): PtoMrB4_35090, guaA.
3) GMP <=> GDP. ATP + GMP <=> ADP + GDP (R00332, EC 2.7.4.8). Catalysed by guanylate kinase: gmk (PtoMrB4_01530).
4) GDP <=> GTP. ATP + GDP <=> ADP + GTP (R00330, EC 2.7.4.6). Catalysed by nucleoside-diphosphate kinase: ndk.

## Pyrimidine ribonucleotide biosynthesis, UMP => UDP/UTP,CDP/CTP (module M00052, complete in this genome)
1) UMP <=> UDP. ATP + UMP <=> ADP + UDP (R00158, EC 2.7.4.22). Catalysed by uridylate kinase: pyrH (PtoMrB4_43610).
2) UDP <=> UTP. ATP + UDP <=> ADP + UTP (R00156, EC 2.7.4.6). Catalysed by nucleoside-diphosphate kinase: ndk.
3) UTP => CTP. ATP + UTP + Ammonia <=> ADP + Orthophosphate + CTP (R00571, EC 6.3.4.2). Catalysed by CTP synthase: pyrG (PtoMrB4_43440). Alternatively: ATP + UTP + L-Glutamine + H2O <=> ADP + Orthophosphate + CTP + L-Glutamate (R00573, EC 6.3.4.2). Catalysed by CTP synthase: pyrG.
4) CTP <=> CDP. ATP + CDP <=> ADP + CTP (R00570, EC 2.7.4.6). Catalysed by nucleoside-diphosphate kinase: ndk.

## Adenine ribonucleotide degradation, AMP => Urate (module M00958, complete in this genome)
1) AMP => IMP. Reaction R00181. No gene is listed for this step.
2) IMP => Inosine. IMP + H2O <=> Inosine + Orthophosphate (R01126, EC 3.1.3.5). Catalysed by 5'-nucleotidase: PtoMrB4_18460; 5'/3'-nucleotidase: surE (PtoMrB4_43330).
3) From the substrate of step 1: AMP => Adenosine. AMP + H2O <=> Adenosine + Orthophosphate (R00183, EC 3.1.3.5). Catalysed by 5'-nucleotidase: PtoMrB4_18460; 5'/3'-nucleotidase: surE.
4) Adenosine => Inosine. Adenosine + H2O <=> Inosine + Ammonia (R01560, EC 3.5.4.4). Catalysed by purine-nucleoside/S-methyl-5'-thioadenosine phosphorylase / adenosine deaminase: PtoMrB4_10960.
5) Inosine <=> Hypoxanthine. Inosine + Orthophosphate <=> Hypoxanthine + alpha-D-Ribose 1-phosphate (R01863, EC 2.4.2.1). Catalysed by purine-nucleoside phosphorylase: deoD2 (PtoMrB4_48210); purine-nucleoside/S-methyl-5'-thioadenosine phosphorylase / adenosine deaminase: PtoMrB4_10960; purine/pyrimidine-nucleoside phosphorylase: PtoMrB4_35500.
6) Hypoxanthine => Xanthine. Hypoxanthine + NAD+ + H2O <=> Xanthine + NADH + H+ (R01768, EC 1.17.1.4). Catalysed by xanthine dehydrogenase small subunit: xdhA (PtoMrB4_19940); xanthine dehydrogenase large subunit: xdhB (PtoMrB4_19930).
7) Xanthine => Urate. Xanthine + NAD+ + H2O <=> Urate + NADH + H+ (R02103, EC 1.17.1.4). Catalysed by xanthine dehydrogenase small subunit: xdhA; xanthine dehydrogenase large subunit: xdhB.

## Adenine ribonucleotide biosynthesis, IMP => ADP,ATP (module M00049, complete in this genome)
1) IMP => N6-(1,2-Dicarboxyethyl)-AMP. GTP + IMP + L-Aspartate <=> GDP + Orthophosphate + N6-(1,2-Dicarboxyethyl)-AMP (R01135, EC 6.3.4.4). Catalysed by adenylosuccinate synthase: purA (PtoMrB4_50600).
2) N6-(1,2-Dicarboxyethyl)-AMP => AMP. N6-(1,2-Dicarboxyethyl)-AMP <=> Fumarate + AMP (R01083, EC 4.3.2.2). Catalysed by adenylosuccinate lyase: purB (PtoMrB4_22770).
3) AMP <=> ADP. ATP + AMP <=> 2 ADP (R00127, EC 2.7.4.3). Catalysed by adenylate kinase: adk (PtoMrB4_13850), PtoMrB4_47790.
4) ADP <=> ATP. ATP + NDP <=> ADP + Nucleoside triphosphate (R00331, EC 2.7.4.6). Catalysed by nucleoside-diphosphate kinase: ndk.

## Guanine ribonucleotide degradation, GMP => Urate (module M00959, complete in this genome)
1) GMP => Guanosine. GMP + H2O <=> Guanosine + Orthophosphate (R01227, EC 3.1.3.5). Catalysed by 5'-nucleotidase: PtoMrB4_18460; 5'/3'-nucleotidase: surE.
2) Guanosine <=> Guanine. Guanosine + Orthophosphate <=> Guanine + alpha-D-Ribose 1-phosphate (R02147, EC 2.4.2.1). Catalysed by purine-nucleoside phosphorylase: deoD2; purine-nucleoside/S-methyl-5'-thioadenosine phosphorylase / adenosine deaminase: PtoMrB4_10960; purine/pyrimidine-nucleoside phosphorylase: PtoMrB4_35500.
3) Guanine => Xanthine. Guanine + H2O <=> Xanthine + Ammonia (R01676, EC 3.5.4.3). Catalysed by guanine deaminase: PtoMrB4_19910.
4) Xanthine => Urate. Reaction R02103 (xdhA, xdhB), as in step 7 of module M00958.

## Further reactions
* AMP => Adenine. AMP + H2O <=> Adenine + D-Ribose 5-phosphate (R00182, EC 3.2.2.4). Catalysed by AMP nucleosidase: amn (PtoMrB4_09630); pyrimidine/purine-5'-nucleotide nucleosidase: PtoMrB4_24740.
* Adenine <=> AMP. AMP + Diphosphate <=> Adenine + 5-Phospho-alpha-D-ribose 1-diphosphate (R00190, EC 2.4.2.7). Catalysed by adenine phosphoribosyltransferase: apt (PtoMrB4_34620).
* Adenine => Hypoxanthine. Adenine + H2O <=> Hypoxanthine + Ammonia (R01244, EC 3.5.4.2). Catalysed by adenine deaminase: PtoMrB4_49770.
* Hypoxanthine => IMP. IMP + Diphosphate <=> Hypoxanthine + 5-Phospho-alpha-D-ribose 1-diphosphate (R01132, EC 2.4.2.8). Catalysed by hypoxanthine phosphoribosyltransferase: PtoMrB4_47380.
* dGTP => Deoxyguanosine. dGTP + H2O <=> Deoxyguanosine + Triphosphate (R01856, EC 3.1.5.1). Catalysed by dGTPase: dgt2 (PtoMrB4_16600).
* dGMP => Deoxyguanosine. dGMP + H2O <=> Deoxyguanosine + Orthophosphate (R01968, EC 3.1.3.5). Catalysed by 5'-nucleotidase: PtoMrB4_18460; 5'/3'-nucleotidase: surE.
* Deoxyguanosine <=> Guanine. Deoxyguanosine + Orthophosphate <=> Guanine + 2-Deoxy-D-ribose 1-phosphate (R01969, EC 2.4.2.1). Catalysed by purine-nucleoside phosphorylase: deoD2.
* Guanine => GMP. GMP + Diphosphate <=> Guanine + 5-Phospho-alpha-D-ribose 1-diphosphate (R01229, EC 2.4.2.22, 2.4.2.8). Catalysed by hypoxanthine phosphoribosyltransferase: PtoMrB4_47380; xanthine phosphoribosyltransferase: xpt (PtoMrB4_01800).
* dGMP <=> dGDP. ATP + dGMP <=> ADP + dGDP (R02090, EC 2.7.4.8). Catalysed by guanylate kinase: gmk.
* CMP => Cytosine. CMP + H2O <=> Cytosine + D-Ribose 5-phosphate (R00510, EC 3.2.2.10). Catalysed by pyrimidine/purine-5'-nucleotide nucleosidase: PtoMrB4_24740.
* Cytosine => Uracil. Cytosine + H2O <=> Uracil + Ammonia (R00974, EC 3.5.4.1). Catalysed by cytosine/creatinine deaminase: cdd (PtoMrB4_22390).
* Uracil => UMP. UMP + Diphosphate <=> Uracil + 5-Phospho-alpha-D-ribose 1-diphosphate (R00966, EC 2.4.2.9). Catalysed by uracil phosphoribosyltransferase: upp (PtoMrB4_47400); pyrimidine operon attenuation protein / uracil phosphoribosyltransferase: pyrR (PtoMrB4_03880).
* UMP => Uridine. UMP + H2O <=> Uridine + Orthophosphate (R00963, EC 3.1.3.5). Catalysed by 5'-nucleotidase: PtoMrB4_18460; 5'/3'-nucleotidase: surE.
* UMP => Uracil. UMP + H2O <=> Uracil + D-Ribose 5-phosphate (R12955, EC 3.2.2.10). Catalysed by pyrimidine/purine-5'-nucleotide nucleosidase: PtoMrB4_24740.
* Uridine <=> Uracil. Uridine + Orthophosphate <=> Uracil + alpha-D-Ribose 1-phosphate (R01876, EC 2.4.2.2). Catalysed by purine/pyrimidine-nucleoside phosphorylase: PtoMrB4_35500.
* CMP => Cytidine. CMP + H2O <=> Cytidine + Orthophosphate (R00511, EC 3.1.3.5). Catalysed by 5'-nucleotidase: PtoMrB4_18460; 5'/3'-nucleotidase: surE.
* CMP <=> CDP. ATP + CMP <=> ADP + CDP (R00512, EC 2.7.4.25). Catalysed by CMP/dCMP kinase: cmk (PtoMrB4_38640).
* Cytidine <=> Cytosine. Cytidine + Orthophosphate <=> Cytosine + alpha-D-Ribose 1-phosphate (R02296, EC 2.4.2.2). Catalysed by purine/pyrimidine-nucleoside phosphorylase: PtoMrB4_35500.
* dUMP => dUDP. ATP + dUMP <=> ADP + dUDP (R02098, EC 2.7.4.9). Catalysed by dTMP kinase: tmk.
* dUMP => Deoxyuridine. dUMP + H2O <=> Deoxyuridine + Orthophosphate (R02102, EC 3.1.3.5). Catalysed by 5'-nucleotidase: PtoMrB4_18460; 5'/3'-nucleotidase: surE.
* dCMP => Deoxycytidine. dCMP + H2O <=> Deoxycytidine + Orthophosphate (R01664, EC 3.1.3.5). Catalysed by 5'-nucleotidase: PtoMrB4_18460; 5'/3'-nucleotidase: surE.
* dCMP <=> dCDP. ATP + dCMP <=> ADP + dCDP (R01665, EC 2.7.4.25). Catalysed by CMP/dCMP kinase: cmk.
* dCTP => dUTP. dCTP + H2O <=> dUTP + Ammonia (R02325, EC 3.5.4.13). Catalysed by dCTP deaminase: dcd (PtoMrB4_14220).
* dTMP => Thymidine. dTMP + H2O <=> Thymidine + Orthophosphate (R01569, EC 3.1.3.5). Catalysed by 5'-nucleotidase: PtoMrB4_18460; 5'/3'-nucleotidase: surE.
* dTMP => Thymine. dTMP + H2O <=> Thymine + 2-Deoxy-D-ribose 1-phosphate (R12956, EC 3.2.2.10). Catalysed by pyrimidine/purine-5'-nucleotide nucleosidase: PtoMrB4_24740.
* Thymidine <=> Thymine. Thymidine + Orthophosphate <=> Thymine + 2-Deoxy-D-ribose 1-phosphate (R01570, EC 2.4.2.2). Catalysed by purine/pyrimidine-nucleoside phosphorylase: PtoMrB4_35500.
* dTTP => dTMP. dTTP + H2O <=> dTMP + Diphosphate (R11323, EC 3.6.1.9). Catalysed by nucleoside triphosphate diphosphatase: PtoMrB4_42870.
* Adenosine <=> Adenine. Adenosine + Orthophosphate <=> Adenine + alpha-D-Ribose 1-phosphate (R01561, EC 2.4.2.1). Catalysed by purine-nucleoside phosphorylase: deoD2; purine-nucleoside/S-methyl-5'-thioadenosine phosphorylase / adenosine deaminase: PtoMrB4_10960; purine/pyrimidine-nucleoside phosphorylase: PtoMrB4_35500.
* Xanthine => Xanthosine 5'-phosphate. Xanthosine 5'-phosphate + Diphosphate <=> Xanthine + 5-Phospho-alpha-D-ribose 1-diphosphate (R02142, EC 2.4.2.22, 2.4.2.8). Catalysed by hypoxanthine phosphoribosyltransferase: PtoMrB4_47380; xanthine phosphoribosyltransferase: xpt.
* Xanthosine 5'-phosphate => Xanthosine. Xanthosine 5'-phosphate + H2O <=> Xanthosine + Orthophosphate (R02719, EC 3.1.3.5). Catalysed by 5'-nucleotidase: PtoMrB4_18460; 5'/3'-nucleotidase: surE.
* Xanthosine <=> Xanthine. Xanthosine + Orthophosphate <=> Xanthine + alpha-D-Ribose 1-phosphate (R02297, EC 2.4.2.1). Catalysed by purine-nucleoside phosphorylase: deoD2; purine/pyrimidine-nucleoside phosphorylase: PtoMrB4_35500.
* ATP => AMP. ATP + H2O <=> AMP + Diphosphate (R00087, EC 3.6.1.9). Catalysed by nucleoside triphosphate diphosphatase: PtoMrB4_42870.
* GTP => GMP. GTP + H2O <=> GMP + Diphosphate (R00426, EC 3.6.1.9). Catalysed by nucleoside triphosphate diphosphatase: PtoMrB4_42870.
* UTP => UMP. UTP + H2O <=> UMP + Diphosphate (R00662, EC 3.6.1.9). Catalysed by nucleoside triphosphate diphosphatase: PtoMrB4_42870.
* CTP => CMP. CTP + H2O <=> CMP + Diphosphate (R00515, EC 3.6.1.9). Catalysed by nucleoside triphosphate diphosphatase: PtoMrB4_42870.
* XTP => Xanthosine 5'-phosphate. XTP + H2O <=> Xanthosine 5'-phosphate + Diphosphate (R02720, EC 3.6.1.66). Catalysed by XTP/dITP diphosphohydrolase: PtoMrB4_03710.
* dIDP <=> dITP. ATP + dIDP <=> ADP + dITP (R03530, EC 2.7.4.6). Catalysed by nucleoside-diphosphate kinase: ndk.
* dITP => 2'-Deoxyinosine 5'-phosphate. dITP + H2O <=> 2'-Deoxyinosine 5'-phosphate + Diphosphate (R03531, EC 3.6.1.66). Catalysed by XTP/dITP diphosphohydrolase: PtoMrB4_03710.
* 2'-Deoxyinosine 5'-phosphate => Deoxyinosine. 2'-Deoxyinosine 5'-phosphate + H2O <=> Deoxyinosine + Orthophosphate (R12958, EC 3.1.3.5). Catalysed by 5'-nucleotidase: PtoMrB4_18460; 5'/3'-nucleotidase: surE.
* Deoxyinosine <=> Hypoxanthine. Deoxyinosine + Orthophosphate <=> Hypoxanthine + 2-Deoxy-D-ribose 1-phosphate (R02748, EC 2.4.2.1). Catalysed by purine-nucleoside phosphorylase: deoD2.
* IDP <=> ITP. ATP + IDP <=> ADP + ITP (R00722, EC 2.7.4.6). Catalysed by nucleoside-diphosphate kinase: ndk.
* dAMP <=> dADP. ATP + dAMP <=> ADP + dADP (R01547, EC 2.7.4.3). Catalysed by adenylate kinase: adk, PtoMrB4_47790.
* dAMP => Deoxyadenosine. dAMP + H2O <=> Deoxyadenosine + Orthophosphate (R02088, EC 3.1.3.5). Catalysed by 5'-nucleotidase: PtoMrB4_18460; 5'/3'-nucleotidase: surE.
* Deoxyadenosine <=> Adenine. Deoxyadenosine + Orthophosphate <=> Adenine + 2-Deoxy-D-ribose 1-phosphate (R02557, EC 2.4.2.1). Catalysed by purine-nucleoside phosphorylase: deoD2.

## Modules complete in this genome
* Adenine ribonucleotide biosynthesis, IMP => ADP,ATP (M00049)
* Guanine ribonucleotide biosynthesis, IMP => GDP,GTP (M00050)
* Pyrimidine ribonucleotide biosynthesis, UMP => UDP/UTP,CDP/CTP (M00052)
* Deoxyribonucleotide biosynthesis, ADP/GDP/CDP/UDP => dATP/dGTP/dCTP/dUTP (M00053)
* Pyrimidine deoxyribonucleotide biosynthesis, UDP => dTTP (M00938)
* Guanine ribonucleotide degradation, GMP => Urate (M00959)
* Adenine ribonucleotide degradation, AMP => Urate (M00958)
